Vitamin B6 metabolism in Streptococcus agalactiae CCUG 19094
Subsystem of AGORA2 Streptococcus agalactiae CCUG 19094, a genome-scale metabolic model of Streptococcus agalactiae CCUG 19094, version 2.01. It holds 6 reactions and 6 genes.

1. Pyridoxine biosynthesis glutamine amidotransferase, EC 2.4.2.-
   Glyceraldehyde 3-phosphate + L-glutamine + D-ribulose 5-phosphate(2-) => L-glutamate + 3 H2O + H+ + phosphate + Pyridoxal 5-phosphate  (cytosol)
   MetaNetX MNXR79873

2. O-Phospho-4-hydroxy-L-threonine:2-oxoglutarate aminotransferase, EC 2.6.1.52
   L-glutamate + 2-Oxo-3-hydroxy-4-phosphobutanoate <=> 2-Oxoglutarate + O-Phospho-4-hydroxy-L-threonine  (cytosol)
   Genes: 1154807.3.1830.peg
   MetaNetX MNXR32039

3. 4-Hydroxy-L-threonine synthase, EC 4.2.3.1
   H2O + O-Phospho-4-hydroxy-L-threonine => 4-Hydroxy-L-threonine + phosphate  (cytosol)
   Genes: SAG0051_RS121510 or WP_001029133.1
   MetaNetX MNXR239

4. Pyridoxamine Kinase, EC 2.7.1.35
   ATP + Pyridoxamine => ADP + H+ + Pyridoxamine 5-phosphate  (cytosol)
   Genes: thrB [WP_001220327.1] or SAG0051_RS112265
   Rhea 25107; KEGG R02493; MetaNetX MNXR103357

5. Pyridoxal Kinase, EC 2.7.1.35
   ATP + Pyridoxal => ADP + H+ + Pyridoxal 5-phosphate  (cytosol)
   Genes: 1154807.3.1515_12.peg
   Rhea 10227; KEGG R00174; MetaNetX MNXR103361

6. Pyridoxine Kinase, EC 2.7.1.35
   ATP + Pyridoxine => ADP + H+ + Pyridoxine 5-phosphate  (cytosol)
   Genes: thrB [WP_001220327.1] or SAG0051_RS112265
   Rhea 25111; KEGG R01909; MetaNetX MNXR103362

Genes: SAG0051_RS121510, WP_001029133.1, 1154807.3.1830.peg, thrB, SAG0051_RS112265, 1154807.3.1515_12.peg